Lactobacillus acetotolerans strain UBA5511 (Tjmoutinho/Lactobacillus): Retinol metabolism
Organism: Lactobacillus acetotolerans
4 reactions and 2 genes.
The model file names no subsystems; reactions are grouped by the subsystem or pathway that their identifiers have in BiGG, VMH, KEGG or MetaCyc, so a group may be only a fragment of its pathway.

1. Palmitoyl-CoA:retinol O-acyltransferase, EC 2.3.1.76
   Palmitoyl-CoA + Retinol <-> CoA + Retinol palmitate  (cytosol)
   Genes: 1600_._23_._peg_._15

2. Acyl-CoA:retinol O-acyltransferase, EC 2.3.1.76
   Retinol + Acyl-CoA <-> CoA + H+ + Retinyl ester  (cytosol)
   Genes: 1600_._23_._peg_._15

3. Retinol:NAD+ oxidoreductase, EC 1.1.1.1, 1.1.1.105
   NAD + Retinol <-> NADH + H+ + Retinal  (cytosol)
   Genes: 1600_._23_._peg_._841

4. Palmitoyl-CoA:retinol O-acyltransferase, EC 2.3.1.76
   Palmitoyl-CoA + 11-cis-Retinol <-> CoA + 11-cis-Retinyl palmitate  (cytosol)
   Genes: 1600_._23_._peg_._15

Genes: 1600_._23_._peg_._15, 1600_._23_._peg_._841